Transport [c, ce] in Saccharomyces cerevisiae S288C
Subsystem of Model Exported from COBRA Toolbox (hongzhonglu/yeast_GEM_multi_omics_analysis), a genome-scale metabolic model of Saccharomyces cerevisiae S288C. It holds 32 reactions and 9 genes.

- (1->3)-beta-D-glucan (s_0001) <-> (1->3)-beta-D-glucan (s_0002) in the cytoplasm. (1->3)-beta-D-glucan transport, no gene assigned.
- choline (s_0511) <-> choline (s_0512) in the cytoplasm. choline transport, encoded by HNM1 or PNS1.
- ATP (s_0434) <-> ATP (s_2856) in the cytoplasm. ATP transport, cytoplasm-cell envelope, no gene assigned.
- ADP (s_0394) <-> ADP (s_3324) in the cytoplasm. ADP transport, cytoplasm-cell envelope, no gene assigned.
- H+ (s_0794) <-> H+ (s_0793) in the cytoplasm. H+ transport, cytoplasm-cell envelope, no gene assigned.
- H2O (s_0803) <-> H2O (s_3449) in the cytoplasm. H2O transport, cytoplasm-cell envelope, encoded by AQY2 or YLL053C or AQY1.
- phosphate (s_1322) <-> phosphate (s_3536) in the cytoplasm. phosphate transport, cytoplasm-cell envelope, encoded by PHO87 or PHO90 or PHO84.
- sn-glycero-3-phosphocholine (s_1432) <-> sn-glycero-3-phosphocholine (s_1433) in the cytoplasm. sn-glycero-3-phosphocholine transport, cell envelope-cytoplasm, encoded by GIT1.
- palmitate (s_3463) <-> palmitate (s_1286) in the cytoplasm. palmitate transport, cell envelope-cytoplasm, no gene assigned.
- palmitoleate (s_3451) <-> palmitoleate (s_1293) in the cytoplasm. palmitoleate transport, cell envelope-cytoplasm, no gene assigned.
- stearate (s_3464) <-> stearate (s_1449) in the cytoplasm. stearate transport, cell envelope-cytoplasm, no gene assigned.
- oleate (s_3459) <-> oleate (s_1260) in the cytoplasm. oleate transport, cell envelope-cytoplasm, no gene assigned.
- icosanoyl-CoA (s_2861) <-> icosanoyl-CoA (s_2878) in the cytoplasm. icosanoyl-CoA transport, cell envelope-cytoplasm, no gene assigned.
- docosanoyl-CoA (s_2863) <-> docosanoyl-CoA (s_2880) in the cytoplasm. docosanoyl-CoA transport, cell envelope-cytoplasm, no gene assigned.
- tetracosanoyl-CoA (s_2865) <-> tetracosanoyl-CoA (s_1479) in the cytoplasm. tetracosanoyl-CoA transport, cell envelope-cytoplasm, no gene assigned.
- hexacosanoyl-CoA (s_2867) <-> hexacosanoyl-CoA (s_0816) in the cytoplasm. hexacosanoyl-CoA transport, cell envelope-cytoplasm, no gene assigned.
- 1-phosphatidyl-1D-myo-inositol 4,5-bisphosphate (1-16:0, 2-16:1) (s_3408) <-> 1-phosphatidyl-1D-myo-inositol 4,5-bisphosphate (1-16:0, 2-16:1) (s_3496) in the cytoplasm. 1-phosphatidyl-1D-myo-inositol 4,5-bisphosphate (1-16:0, 2-16:1) transport, cell envelope-cytoplasm, no gene assigned.
- 1-phosphatidyl-1D-myo-inositol 4,5-bisphosphate (1-16:1, 2-16:1) (s_3409) <-> 1-phosphatidyl-1D-myo-inositol 4,5-bisphosphate (1-16:1, 2-16:1) (s_3499) in the cytoplasm. 1-phosphatidyl-1D-myo-inositol 4,5-bisphosphate (1-16:1, 2-16:1) transport, cell envelope-cytoplasm, no gene assigned.
- 1-phosphatidyl-1D-myo-inositol 4,5-bisphosphate (1-18:0, 2-16:1) (s_3410) <-> 1-phosphatidyl-1D-myo-inositol 4,5-bisphosphate (1-18:0, 2-16:1) (s_3501) in the cytoplasm. 1-phosphatidyl-1D-myo-inositol 4,5-bisphosphate (1-18:0, 2-16:1) transport, cell envelope-cytoplasm, no gene assigned.
- 1-phosphatidyl-1D-myo-inositol 4,5-bisphosphate (1-18:1, 2-16:1) (s_3411) <-> 1-phosphatidyl-1D-myo-inositol 4,5-bisphosphate (1-18:1, 2-16:1) (s_3503) in the cytoplasm. 1-phosphatidyl-1D-myo-inositol 4,5-bisphosphate (1-18:1, 2-16:1) transport, cell envelope-cytoplasm, no gene assigned.
- 1-phosphatidyl-1D-myo-inositol 4,5-bisphosphate (1-16:0, 2-18:1) (s_3412) <-> 1-phosphatidyl-1D-myo-inositol 4,5-bisphosphate (1-16:0, 2-18:1) (s_3505) in the cytoplasm. 1-phosphatidyl-1D-myo-inositol 4,5-bisphosphate (1-16:0, 2-18:1) transport, cell envelope-cytoplasm, no gene assigned.
- 1-phosphatidyl-1D-myo-inositol 4,5-bisphosphate (1-16:1, 2-18:1) (s_3413) <-> 1-phosphatidyl-1D-myo-inositol 4,5-bisphosphate (1-16:1, 2-18:1) (s_3507) in the cytoplasm. 1-phosphatidyl-1D-myo-inositol 4,5-bisphosphate (1-16:1, 2-18:1) transport, cell envelope-cytoplasm, no gene assigned.
- 1-phosphatidyl-1D-myo-inositol 4,5-bisphosphate (1-18:0, 2-18:1) (s_3414) <-> 1-phosphatidyl-1D-myo-inositol 4,5-bisphosphate (1-18:0, 2-18:1) (s_3509) in the cytoplasm. 1-phosphatidyl-1D-myo-inositol 4,5-bisphosphate (1-18:0, 2-18:1) transport, cell envelope-cytoplasm, no gene assigned.
- 1-phosphatidyl-1D-myo-inositol 4,5-bisphosphate (1-18:1, 2-18:1) (s_3415) <-> 1-phosphatidyl-1D-myo-inositol 4,5-bisphosphate (1-18:1, 2-18:1) (s_3511) in the cytoplasm. 1-phosphatidyl-1D-myo-inositol 4,5-bisphosphate (1-18:1, 2-18:1) transport, cell envelope-cytoplasm, no gene assigned.
- 1-phosphatidyl-1D-myo-inositol 4-phosphate (1-16:0, 2-16:1) (s_3325) <-> 1-phosphatidyl-1D-myo-inositol 4-phosphate (1-16:0, 2-16:1) (s_3576) in the cytoplasm. 1-phosphatidyl-1D-myo-inositol 4-phosphate (1-16:0, 2-16:1) transport, cell envelope-cytoplasm, no gene assigned.
- 1-phosphatidyl-1D-myo-inositol 4-phosphate (1-16:1, 2-16:1) (s_3327) <-> 1-phosphatidyl-1D-myo-inositol 4-phosphate (1-16:1, 2-16:1) (s_3577) in the cytoplasm. 1-phosphatidyl-1D-myo-inositol 4-phosphate (1-16:1, 2-16:1) transport, cell envelope-cytoplasm, no gene assigned.
- 1-phosphatidyl-1D-myo-inositol 4-phosphate (1-18:0, 2-16:1) (s_3329) <-> 1-phosphatidyl-1D-myo-inositol 4-phosphate (1-18:0, 2-16:1) (s_3578) in the cytoplasm. 1-phosphatidyl-1D-myo-inositol 4-phosphate (1-18:0, 2-16:1) transport, cell envelope-cytoplasm, no gene assigned.
- 1-phosphatidyl-1D-myo-inositol 4-phosphate (1-18:1, 2-16:1) (s_3331) <-> 1-phosphatidyl-1D-myo-inositol 4-phosphate (1-18:1, 2-16:1) (s_3579) in the cytoplasm. 1-phosphatidyl-1D-myo-inositol 4-phosphate (1-18:1, 2-16:1) transport, cell envelope-cytoplasm, no gene assigned.
- 1-phosphatidyl-1D-myo-inositol 4-phosphate (1-16:0, 2-18:1) (s_3333) <-> 1-phosphatidyl-1D-myo-inositol 4-phosphate (1-16:0, 2-18:1) (s_3580) in the cytoplasm. 1-phosphatidyl-1D-myo-inositol 4-phosphate (1-16:0, 2-18:1) transport, cell envelope-cytoplasm, no gene assigned.
- 1-phosphatidyl-1D-myo-inositol 4-phosphate (1-16:1, 2-18:1) (s_3335) <-> 1-phosphatidyl-1D-myo-inositol 4-phosphate (1-16:1, 2-18:1) (s_3581) in the cytoplasm. 1-phosphatidyl-1D-myo-inositol 4-phosphate (1-16:1, 2-18:1) transport, cell envelope-cytoplasm, no gene assigned.
- 1-phosphatidyl-1D-myo-inositol 4-phosphate (1-18:0, 2-18:1) (s_3337) <-> 1-phosphatidyl-1D-myo-inositol 4-phosphate (1-18:0, 2-18:1) (s_3582) in the cytoplasm. 1-phosphatidyl-1D-myo-inositol 4-phosphate (1-18:0, 2-18:1) transport, cell envelope-cytoplasm, no gene assigned.
- 1-phosphatidyl-1D-myo-inositol 4-phosphate (1-18:1, 2-18:1) (s_3339) <-> 1-phosphatidyl-1D-myo-inositol 4-phosphate (1-18:1, 2-18:1) (s_3583) in the cytoplasm. 1-phosphatidyl-1D-myo-inositol 4-phosphate (1-18:1, 2-18:1) transport, cell envelope-cytoplasm, no gene assigned.